Model Exported from COBRA Toolbox (Omid-SH/QFCA_metabolic-network): Transport, Outer Membrane Porin (part 1 of 2)
Organism: an organism or community that the file does not name
491 reactions.
The model file names no subsystems; reactions are grouped by the subsystem or pathway that their identifiers have in BiGG, VMH, KEGG or MetaCyc, so a group may be only a fragment of its pathway.

- N-Acetylmuramate [extracellular space] -> N-Acetylmuramate [periplasm]. N-acetylmuramate transport via diffusion (extracellular to periplasm), no gene assigned.
- AMP C10H12N5O7P [extracellular space] -> AMP C10H12N5O7P [periplasm]. AMPtex_f, no gene assigned.
- CO2 [extracellular space] -> CO2 [periplasm]. CO2tex_f, no gene assigned.
- GDP C10H12N5O11P2 [extracellular space] -> GDP C10H12N5O11P2 [periplasm]. GDPtex_f, no gene assigned.
- GTP C10H12N5O14P3 [extracellular space] -> GTP C10H12N5O14P3 [periplasm]. GTPtex_f, no gene assigned.
- Hydrogen peroxide [extracellular space] -> Hydrogen peroxide [periplasm]. H2O2tex_f, no gene assigned.
- H2O [extracellular space] -> H2O [periplasm]. H2Otex_f, no gene assigned.
- H+ [extracellular space] -> H+ [periplasm]. Htex_f, no gene assigned.
- Sodium [extracellular space] -> Sodium [periplasm]. NAtex_f, no gene assigned.
- Ammonium [extracellular space] -> Ammonium [periplasm]. NH4tex_f, no gene assigned.
- O2 [extracellular space] -> O2 [periplasm]. O2tex_f, no gene assigned.
- Phosphate [extracellular space] -> Phosphate [periplasm]. PItex_f, no gene assigned.
- AMP C10H12N5O7P [periplasm] -> AMP C10H12N5O7P [extracellular space]. AMPtex_f, no gene assigned.
- CO2 [periplasm] -> CO2 [extracellular space]. CO2tex_f, no gene assigned.
- GDP C10H12N5O11P2 [periplasm] -> GDP C10H12N5O11P2 [extracellular space]. GDPtex_f, no gene assigned.
- GTP C10H12N5O14P3 [periplasm] -> GTP C10H12N5O14P3 [extracellular space]. GTPtex_f, no gene assigned.
- Hydrogen peroxide [periplasm] -> Hydrogen peroxide [extracellular space]. H2O2tex_f, no gene assigned.
- H2O [periplasm] -> H2O [extracellular space]. H2Otex_f, no gene assigned.
- H+ [periplasm] -> H+ [extracellular space]. Htex_f, no gene assigned.
- Sodium [periplasm] -> Sodium [extracellular space]. NAtex_f, no gene assigned.
- Ammonium [periplasm] -> Ammonium [extracellular space]. NH4tex_f, no gene assigned.
- O2 [periplasm] -> O2 [extracellular space]. O2tex_f, no gene assigned.
- Phosphate [periplasm] -> Phosphate [extracellular space]. PItex_f, no gene assigned.
- (R)-Propane-1,2-diol [extracellular space] -> (R)-Propane-1,2-diol [periplasm]. 12PPDRtex_f, no gene assigned.
- (R)-Propane-1,2-diol [periplasm] -> (R)-Propane-1,2-diol [extracellular space]. 12PPDRtex_f, no gene assigned.
- (S)-Propane-1,2-diol [extracellular space] -> (S)-Propane-1,2-diol [periplasm]. 12PPDStex_f, no gene assigned.
- (S)-Propane-1,2-diol [periplasm] -> (S)-Propane-1,2-diol [extracellular space]. 12PPDStex_f, no gene assigned.
- 2',3'-Cyclic AMP [extracellular space] -> 2',3'-Cyclic AMP [periplasm]. 23CAMPtex_f, no gene assigned.
- 2',3'-Cyclic AMP [periplasm] -> 2',3'-Cyclic AMP [extracellular space]. 23CAMPtex_f, no gene assigned.
- 2',3'-Cyclic CMP [extracellular space] -> 2',3'-Cyclic CMP [periplasm]. 23CCMPtex_f, no gene assigned.
- 2',3'-Cyclic CMP [periplasm] -> 2',3'-Cyclic CMP [extracellular space]. 23CCMPtex_f, no gene assigned.
- 2',3'-Cyclic GMP [extracellular space] -> 2',3'-Cyclic GMP [periplasm]. 23CGMPtex_f, no gene assigned.
- 2',3'-Cyclic GMP [periplasm] -> 2',3'-Cyclic GMP [extracellular space]. 23CGMPtex_f, no gene assigned.
- 2',3'-Cyclic UMP [extracellular space] -> 2',3'-Cyclic UMP [periplasm]. 23CUMPtex_f, no gene assigned.
- 2',3'-Cyclic UMP [periplasm] -> 2',3'-Cyclic UMP [extracellular space]. 23CUMPtex_f, no gene assigned.
- 2,3-diaminopropionate [extracellular space] -> 2,3-diaminopropionate [periplasm]. 23DAPPAtex_f, no gene assigned.
- 2,3-diaminopropionate [periplasm] -> 2,3-diaminopropionate [extracellular space]. 23DAPPAtex_f, no gene assigned.
- Meso-2,6-Diaminoheptanedioate [extracellular space] -> Meso-2,6-Diaminoheptanedioate [periplasm]. 26DAHtex_f, no gene assigned.
- Meso-2,6-Diaminoheptanedioate [periplasm] -> Meso-2,6-Diaminoheptanedioate [extracellular space]. 26DAHtex_f, no gene assigned.
- 3,4-Dihydroxyphenylacetaldehyde [extracellular space] -> 3,4-Dihydroxyphenylacetaldehyde [periplasm]. 34dhpactex_f, no gene assigned.
- 3,4-Dihydroxyphenylacetaldehyde [periplasm] -> 3,4-Dihydroxyphenylacetaldehyde [extracellular space]. 34dhpactex_f, no gene assigned.
- 3 AMP C10H12N5O7P [extracellular space] -> 3 AMP C10H12N5O7P [periplasm]. 3AMPtex_f, no gene assigned.
- 3 AMP C10H12N5O7P [periplasm] -> 3 AMP C10H12N5O7P [extracellular space]. 3AMPtex_f, no gene assigned.
- 3 CMP C9H12N3O8P [extracellular space] -> 3 CMP C9H12N3O8P [periplasm]. 3CMPtex_f, no gene assigned.
- 3 CMP C9H12N3O8P [periplasm] -> 3 CMP C9H12N3O8P [extracellular space]. 3CMPtex_f, no gene assigned.
- Guanosine 3 phosphate C10H12N5O8P [extracellular space] -> Guanosine 3 phosphate C10H12N5O8P [periplasm]. 3GMPtex_f, no gene assigned.
- Guanosine 3 phosphate C10H12N5O8P [periplasm] -> Guanosine 3 phosphate C10H12N5O8P [extracellular space]. 3GMPtex_f, no gene assigned.
- L-alanine-D-glutamate-meso-2,6-diaminoheptanedioate [extracellular space] -> L-alanine-D-glutamate-meso-2,6-diaminoheptanedioate [periplasm]. 3PEPTtex_f, no gene assigned.
- L-alanine-D-glutamate-meso-2,6-diaminoheptanedioate [periplasm] -> L-alanine-D-glutamate-meso-2,6-diaminoheptanedioate [extracellular space]. 3PEPTtex_f, no gene assigned.
- 3 UMP C9H11N2O9P [extracellular space] -> 3 UMP C9H11N2O9P [periplasm]. 3UMPtex_f, no gene assigned.
- 3 UMP C9H11N2O9P [periplasm] -> 3 UMP C9H11N2O9P [extracellular space]. 3UMPtex_f, no gene assigned.
- 4-Hydroxyphenylacetaldehyde [extracellular space] -> 4-Hydroxyphenylacetaldehyde [periplasm]. 4HOXPACDtex_f, no gene assigned.
- 4-Hydroxyphenylacetaldehyde [periplasm] -> 4-Hydroxyphenylacetaldehyde [extracellular space]. 4HOXPACDtex_f, no gene assigned.
- L-alanine-D-glutamate-meso-2,6-diaminoheptanedioate-D-alanine [extracellular space] -> L-alanine-D-glutamate-meso-2,6-diaminoheptanedioate-D-alanine [periplasm]. 4PEPTtex_f, no gene assigned.
- L-alanine-D-glutamate-meso-2,6-diaminoheptanedioate-D-alanine [periplasm] -> L-alanine-D-glutamate-meso-2,6-diaminoheptanedioate-D-alanine [extracellular space]. 4PEPTtex_f, no gene assigned.
- 5-Dehydro-D-gluconate [extracellular space] -> 5-Dehydro-D-gluconate [periplasm]. 5DGLCNtex_f, no gene assigned.
- 5-Dehydro-D-gluconate [periplasm] -> 5-Dehydro-D-gluconate [extracellular space]. 5DGLCNtex_f, no gene assigned.
- 4-Aminobutanoate [extracellular space] -> 4-Aminobutanoate [periplasm]. ABUTtex_f, no gene assigned.
- 4-Aminobutanoate [periplasm] -> 4-Aminobutanoate [extracellular space]. ABUTtex_f, no gene assigned.
- Acetoacetate [extracellular space] -> Acetoacetate [periplasm]. ACACtex_f, no gene assigned.
- Acetoacetate [periplasm] -> Acetoacetate [extracellular space]. ACACtex_f, no gene assigned.
- Acetaldehyde [extracellular space] -> Acetaldehyde [periplasm]. ACALDtex_f, no gene assigned.
- Acetaldehyde [periplasm] -> Acetaldehyde [extracellular space]. ACALDtex_f, no gene assigned.
- N-Acetyl-D-galactosamine 1-phosphate [extracellular space] -> N-Acetyl-D-galactosamine 1-phosphate [periplasm]. ACGAL1Ptex_f, no gene assigned.
- N-Acetyl-D-galactosamine 1-phosphate [periplasm] -> N-Acetyl-D-galactosamine 1-phosphate [extracellular space]. ACGAL1Ptex_f, no gene assigned.
- N-Acetyl-D-galactosamine [extracellular space] -> N-Acetyl-D-galactosamine [periplasm]. ACGALtex_f, no gene assigned.
- N-Acetyl-D-galactosamine [periplasm] -> N-Acetyl-D-galactosamine [extracellular space]. ACGALtex_f, no gene assigned.
- N-Acetyl-D-glucosamine 1-phosphate [extracellular space] -> N-Acetyl-D-glucosamine 1-phosphate [periplasm]. ACGAM1Ptex_f, no gene assigned.
- N-Acetyl-D-glucosamine 1-phosphate [periplasm] -> N-Acetyl-D-glucosamine 1-phosphate [extracellular space]. ACGAM1Ptex_f, no gene assigned.
- N-Acetyl-D-glucosamine [extracellular space] -> N-Acetyl-D-glucosamine [periplasm]. ACGAtex_f, no gene assigned.
- N-Acetyl-D-glucosamine [periplasm] -> N-Acetyl-D-glucosamine [extracellular space]. ACGAtex_f, no gene assigned.
- N-Acetyl-D-mannosamine [extracellular space] -> N-Acetyl-D-mannosamine [periplasm]. ACMANAtex_f, no gene assigned.
- N-Acetyl-D-mannosamine [periplasm] -> N-Acetyl-D-mannosamine [extracellular space]. ACMANAtex_f, no gene assigned.
- O-Acetyl-L-serine [extracellular space] -> O-Acetyl-L-serine [periplasm]. ACSERtex_f, no gene assigned.
- O-Acetyl-L-serine [periplasm] -> O-Acetyl-L-serine [extracellular space]. ACSERtex_f, no gene assigned.
- Acetate [extracellular space] -> Acetate [periplasm]. ACtex_f, no gene assigned.
- Acetate [periplasm] -> Acetate [extracellular space]. ACtex_f, no gene assigned.
- Adenine [extracellular space] -> Adenine [periplasm]. ADEtex_f, no gene assigned.
- Adenine [periplasm] -> Adenine [extracellular space]. ADEtex_f, no gene assigned.
- Agmatine [extracellular space] -> Agmatine [periplasm]. AGMtex_f, no gene assigned.
- Agmatine [periplasm] -> Agmatine [extracellular space]. AGMtex_f, no gene assigned.
- 2-Oxoglutarate [extracellular space] -> 2-Oxoglutarate [periplasm]. AKGtex_f, no gene assigned.
- 2-Oxoglutarate [periplasm] -> 2-Oxoglutarate [extracellular space]. AKGtex_f, no gene assigned.
- D-Alanyl-D-alanine [extracellular space] -> D-Alanyl-D-alanine [periplasm]. ALAALAtex_f, no gene assigned.
- D-Alanyl-D-alanine [periplasm] -> D-Alanyl-D-alanine [extracellular space]. ALAALAtex_f, no gene assigned.
- ala-L [extracellular space] -> ala-L [periplasm]. ALAtex_f, no gene assigned.
- ala-L [periplasm] -> ala-L [extracellular space]. ALAtex_f, no gene assigned.
- all-D [extracellular space] -> all-D [periplasm]. ALLtex_f, no gene assigned.
- all-D [periplasm] -> all-D [extracellular space]. ALLtex_f, no gene assigned.
- Allantoin [extracellular space] -> Allantoin [periplasm]. ALLTNtex_f, no gene assigned.
- Allantoin [periplasm] -> Allantoin [extracellular space]. ALLTNtex_f, no gene assigned.
- N-Acetyl-D-glucosamine(anhydrous)N-Acetylmuramic acid [extracellular space] -> N-Acetyl-D-glucosamine(anhydrous)N-Acetylmuramic acid [periplasm]. ANHGMtex_f, no gene assigned.
- N-Acetyl-D-glucosamine(anhydrous)N-Acetylmuramic acid [periplasm] -> N-Acetyl-D-glucosamine(anhydrous)N-Acetylmuramic acid [extracellular space]. ANHGMtex_f, no gene assigned.
- arab-L [extracellular space] -> arab-L [periplasm]. ARBtex_f, no gene assigned.
- arab-L [periplasm] -> arab-L [extracellular space]. ARBtex_f, no gene assigned.
- arg-L [extracellular space] -> arg-L [periplasm]. ARGtex_f, no gene assigned.
- arg-L [periplasm] -> arg-L [extracellular space]. ARGtex_f, no gene assigned.
- ascb-L [extracellular space] -> ascb-L [periplasm]. ASCBtex_f, no gene assigned.
- ascb-L [periplasm] -> ascb-L [extracellular space]. ASCBtex_f, no gene assigned.
- asn-L [extracellular space] -> asn-L [periplasm]. ASNtex_f, no gene assigned.
- asn-L [periplasm] -> asn-L [extracellular space]. ASNtex_f, no gene assigned.
- Arsenite [extracellular space] -> Arsenite [periplasm]. ASO3tex_f, no gene assigned.
- Arsenite [periplasm] -> Arsenite [extracellular space]. ASO3tex_f, no gene assigned.
- asp-L [extracellular space] -> asp-L [periplasm]. ASPtex_f, no gene assigned.
- asp-L [periplasm] -> asp-L [extracellular space]. ASPtex_f, no gene assigned.
- ala-B [extracellular space] -> ala-B [periplasm]. BALAtex_f, no gene assigned.
- ala-B [periplasm] -> ala-B [extracellular space]. BALAtex_f, no gene assigned.
- Butanesulfonate [extracellular space] -> Butanesulfonate [periplasm]. BUTSO3tex_f, no gene assigned.
- Butanesulfonate [periplasm] -> Butanesulfonate [extracellular space]. BUTSO3tex_f, no gene assigned.
- Butyrate (n-C4:0) [extracellular space] -> Butyrate (n-C4:0) [periplasm]. BUTtex_f, no gene assigned.
- Butyrate (n-C4:0) [periplasm] -> Butyrate (n-C4:0) [extracellular space]. BUTtex_f, no gene assigned.
- Calcium [extracellular space] -> Calcium [periplasm]. CA2tex_f (EC 3.6.3.8), no gene assigned.
- Calcium [periplasm] -> Calcium [extracellular space]. CA2tex_f (EC 3.6.3.8), no gene assigned.
- Cadmium [extracellular space] -> Cadmium [periplasm]. CD2tex_f, no gene assigned.
- Cadmium [periplasm] -> Cadmium [extracellular space]. CD2tex_f, no gene assigned.
- Cys Gly C5H10N2O3S [extracellular space] -> Cys Gly C5H10N2O3S [periplasm]. CGLYtex_f, no gene assigned.
- Cys Gly C5H10N2O3S [periplasm] -> Cys Gly C5H10N2O3S [extracellular space]. CGLYtex_f, no gene assigned.
- Choline C5H14NO [extracellular space] -> Choline C5H14NO [periplasm]. CHLtex_f, no gene assigned.
- Choline C5H14NO [periplasm] -> Choline C5H14NO [extracellular space]. CHLtex_f, no gene assigned.
- Citrate [extracellular space] -> Citrate [periplasm]. CITtex_f, no gene assigned.
- Citrate [periplasm] -> Citrate [extracellular space]. CITtex_f, no gene assigned.
- Chloride [extracellular space] -> Chloride [periplasm]. CLtex_f, no gene assigned.
- Chloride [periplasm] -> Chloride [extracellular space]. CLtex_f, no gene assigned.
- CMP C9H12N3O8P [extracellular space] -> CMP C9H12N3O8P [periplasm]. CMPtex_f, no gene assigned.
- CMP C9H12N3O8P [periplasm] -> CMP C9H12N3O8P [extracellular space]. CMPtex_f, no gene assigned.
- Co2+ [extracellular space] -> Co2+ [periplasm]. COBALT2tex_f, no gene assigned.
- Co2+ [periplasm] -> Co2+ [extracellular space]. COBALT2tex_f, no gene assigned.
- L-Carnitine [extracellular space] -> L-Carnitine [periplasm]. CRNtex_f, no gene assigned.
- L-Carnitine [periplasm] -> L-Carnitine [extracellular space]. CRNtex_f, no gene assigned.
- Cytosine [extracellular space] -> Cytosine [periplasm]. CSNtex_f, no gene assigned.
- Cytosine [periplasm] -> Cytosine [extracellular space]. CSNtex_f, no gene assigned.
- Copper [extracellular space] -> Copper [periplasm]. CU2tex_f, no gene assigned.
- Copper [periplasm] -> Copper [extracellular space]. CU2tex_f, no gene assigned.
- Cu+ [extracellular space] -> Cu+ [periplasm]. CUtex_f, no gene assigned.
- Cu+ [periplasm] -> Cu+ [extracellular space]. CUtex_f, no gene assigned.
- Hydrogen cyanide [extracellular space] -> Hydrogen cyanide [periplasm]. CYANtex_f, no gene assigned.
- Hydrogen cyanide [periplasm] -> Hydrogen cyanide [extracellular space]. CYANtex_f, no gene assigned.
- Cyanate [extracellular space] -> Cyanate [periplasm]. CYNTtex_f, no gene assigned.
- Cyanate [periplasm] -> Cyanate [extracellular space]. CYNTtex_f, no gene assigned.
- cys-D [extracellular space] -> cys-D [periplasm]. CYSDtex_f, no gene assigned.
- cys-D [periplasm] -> cys-D [extracellular space]. CYSDtex_f, no gene assigned.
- cys-L [extracellular space] -> cys-L [periplasm]. CYStex_f, no gene assigned.
- cys-L [periplasm] -> cys-L [extracellular space]. CYStex_f, no gene assigned.
- Cytidine [extracellular space] -> Cytidine [periplasm]. CYTDtex_f, no gene assigned.
- Cytidine [periplasm] -> Cytidine [extracellular space]. CYTDtex_f, no gene assigned.
- ala-D [extracellular space] -> ala-D [periplasm]. DALAtex_f, no gene assigned.
- ala-D [periplasm] -> ala-D [extracellular space]. DALAtex_f, no gene assigned.
- DAMP C10H12N5O6P [extracellular space] -> DAMP C10H12N5O6P [periplasm]. DAMPtex_f, no gene assigned.
- DAMP C10H12N5O6P [periplasm] -> DAMP C10H12N5O6P [extracellular space]. DAMPtex_f, no gene assigned.
- 1,5-Diaminopentane [extracellular space] -> 1,5-Diaminopentane [periplasm]. DAPtex_f, no gene assigned.
- 1,5-Diaminopentane [periplasm] -> 1,5-Diaminopentane [extracellular space]. DAPtex_f, no gene assigned.
- Decanoate (n-C10:0) [extracellular space] -> Decanoate (n-C10:0) [periplasm]. DCAtex_f, no gene assigned.
- Decanoate (n-C10:0) [periplasm] -> Decanoate (n-C10:0) [extracellular space]. DCAtex_f, no gene assigned.
- DCMP C9H12N3O7P [extracellular space] -> DCMP C9H12N3O7P [periplasm]. DCMPtex_f, no gene assigned.
- DCMP C9H12N3O7P [periplasm] -> DCMP C9H12N3O7P [extracellular space]. DCMPtex_f, no gene assigned.
- 2-Dehydro-3-deoxy-D-gluconate [extracellular space] -> 2-Dehydro-3-deoxy-D-gluconate [periplasm]. DDGLCNtex_f, no gene assigned.
- 2-Dehydro-3-deoxy-D-gluconate [periplasm] -> 2-Dehydro-3-deoxy-D-gluconate [extracellular space]. DDGLCNtex_f, no gene assigned.
- DGMP C10H12N5O7P [extracellular space] -> DGMP C10H12N5O7P [periplasm]. DGMPtex_f, no gene assigned.
- DGMP C10H12N5O7P [periplasm] -> DGMP C10H12N5O7P [extracellular space]. DGMPtex_f, no gene assigned.
- Deoxyguanosine [extracellular space] -> Deoxyguanosine [periplasm]. DGSNtex_f, no gene assigned.
- Deoxyguanosine [periplasm] -> Deoxyguanosine [extracellular space]. DGSNtex_f, no gene assigned.
- Dihydroxyacetone [extracellular space] -> Dihydroxyacetone [periplasm]. DHAtex_f, no gene assigned.
- Dihydroxyacetone [periplasm] -> Dihydroxyacetone [extracellular space]. DHAtex_f, no gene assigned.
- DIMP C10H12N4O7P [extracellular space] -> DIMP C10H12N4O7P [periplasm]. DIMPtex_f, no gene assigned.
- DIMP C10H12N4O7P [periplasm] -> DIMP C10H12N4O7P [extracellular space]. DIMPtex_f, no gene assigned.
- Deoxyinosine [extracellular space] -> Deoxyinosine [periplasm]. DINStex_f, no gene assigned.
- Deoxyinosine [periplasm] -> Deoxyinosine [extracellular space]. DINStex_f, no gene assigned.
- Dimethyl sulfoxide [extracellular space] -> Dimethyl sulfoxide [periplasm]. DMSOtex_f, no gene assigned.
- Dimethyl sulfoxide [periplasm] -> Dimethyl sulfoxide [extracellular space]. DMSOtex_f, no gene assigned.
- Dimethyl sulfide [extracellular space] -> Dimethyl sulfide [periplasm]. DMStex_f, no gene assigned.
- Dimethyl sulfide [periplasm] -> Dimethyl sulfide [extracellular space]. DMStex_f, no gene assigned.
- Dopamine [extracellular space] -> Dopamine [periplasm]. DOPAtex_f, no gene assigned.
- Dopamine [periplasm] -> Dopamine [extracellular space]. DOPAtex_f, no gene assigned.
- ser-D [extracellular space] -> ser-D [periplasm]. DSERtex_f, no gene assigned.
- ser-D [periplasm] -> ser-D [extracellular space]. DSERtex_f, no gene assigned.
- DTMP C10H13N2O8P [extracellular space] -> DTMP C10H13N2O8P [periplasm]. DTMPtex_f, no gene assigned.
- DTMP C10H13N2O8P [periplasm] -> DTMP C10H13N2O8P [extracellular space]. DTMPtex_f, no gene assigned.
- DUMP C9H11N2O8P [extracellular space] -> DUMP C9H11N2O8P [periplasm]. DUMPtex_f, no gene assigned.
- DUMP C9H11N2O8P [periplasm] -> DUMP C9H11N2O8P [extracellular space]. DUMPtex_f, no gene assigned.
- Ethanolamine [extracellular space] -> Ethanolamine [periplasm]. ETHAtex_f, no gene assigned.
- Ethanolamine [periplasm] -> Ethanolamine [extracellular space]. ETHAtex_f, no gene assigned.
- Ethanesulfonate [extracellular space] -> Ethanesulfonate [periplasm]. ETHSO3tex_f, no gene assigned.
- Ethanesulfonate [periplasm] -> Ethanesulfonate [extracellular space]. ETHSO3tex_f, no gene assigned.
- Ethanol [extracellular space] -> Ethanol [periplasm]. ETOHtex_f, no gene assigned.
- Ethanol [periplasm] -> Ethanol [extracellular space]. ETOHtex_f, no gene assigned.
- D-Fructose 6-phosphate [extracellular space] -> D-Fructose 6-phosphate [periplasm]. F6Ptex_f, no gene assigned.
- D-Fructose 6-phosphate [periplasm] -> D-Fructose 6-phosphate [extracellular space]. F6Ptex_f, no gene assigned.
- Formaldehyde [extracellular space] -> Formaldehyde [periplasm]. FALDtex_f, no gene assigned.
- Formaldehyde [periplasm] -> Formaldehyde [extracellular space]. FALDtex_f, no gene assigned.
- Fe2+ [extracellular space] -> Fe2+ [periplasm]. FE2tex_f, no gene assigned.
- Fe2+ [periplasm] -> Fe2+ [extracellular space]. FE2tex_f, no gene assigned.
- Iron (Fe3+) [extracellular space] -> Iron (Fe3+) [periplasm]. FE3tex_f, no gene assigned.
- Iron (Fe3+) [periplasm] -> Iron (Fe3+) [extracellular space]. FE3tex_f, no gene assigned.
- Formate [extracellular space] -> Formate [periplasm]. FORtex_f, no gene assigned.
- Formate [periplasm] -> Formate [extracellular space]. FORtex_f, no gene assigned.
- Fructoselysine [extracellular space] -> Fructoselysine [periplasm]. FRULYStex_f, no gene assigned.
- Fructoselysine [periplasm] -> Fructoselysine [extracellular space]. FRULYStex_f, no gene assigned.
- D-Fructose [extracellular space] -> D-Fructose [periplasm]. FRUtex_f, no gene assigned.
- D-Fructose [periplasm] -> D-Fructose [extracellular space]. FRUtex_f, no gene assigned.
- D-Fructuronate [extracellular space] -> D-Fructuronate [periplasm]. FRUURtex_f, no gene assigned.
- D-Fructuronate [periplasm] -> D-Fructuronate [extracellular space]. FRUURtex_f, no gene assigned.
- fuc-L [extracellular space] -> fuc-L [periplasm]. FUCtex_f, no gene assigned.
- fuc-L [periplasm] -> fuc-L [extracellular space]. FUCtex_f, no gene assigned.
- Fumarate [extracellular space] -> Fumarate [periplasm]. FUMtex_f, no gene assigned.
- Fumarate [periplasm] -> Fumarate [extracellular space]. FUMtex_f, no gene assigned.
- D-Glucose 1-phosphate [extracellular space] -> D-Glucose 1-phosphate [periplasm]. G1Ptex_f, no gene assigned.
- D-Glucose 1-phosphate [periplasm] -> D-Glucose 1-phosphate [extracellular space]. G1Ptex_f, no gene assigned.
- Sn-Glycero-3-phosphocholine [extracellular space] -> Sn-Glycero-3-phosphocholine [periplasm]. G3PCtex_f, no gene assigned.
- Sn-Glycero-3-phosphocholine [periplasm] -> Sn-Glycero-3-phosphocholine [extracellular space]. G3PCtex_f, no gene assigned.
- Sn-Glycero-3-phosphoethanolamine [extracellular space] -> Sn-Glycero-3-phosphoethanolamine [periplasm]. G3PEtex_f, no gene assigned.
- Sn-Glycero-3-phosphoethanolamine [periplasm] -> Sn-Glycero-3-phosphoethanolamine [extracellular space]. G3PEtex_f, no gene assigned.
- Glycerophosphoglycerol [extracellular space] -> Glycerophosphoglycerol [periplasm]. G3PGtex_f, no gene assigned.
- Glycerophosphoglycerol [periplasm] -> Glycerophosphoglycerol [extracellular space]. G3PGtex_f, no gene assigned.
- Sn-Glycero-3-phospho-1-inositol [extracellular space] -> Sn-Glycero-3-phospho-1-inositol [periplasm]. G3PItex_f, no gene assigned.
- Sn-Glycero-3-phospho-1-inositol [periplasm] -> Sn-Glycero-3-phospho-1-inositol [extracellular space]. G3PItex_f, no gene assigned.
- Glycerophosphoserine [extracellular space] -> Glycerophosphoserine [periplasm]. G3PStex_f, no gene assigned.
- Glycerophosphoserine [periplasm] -> Glycerophosphoserine [extracellular space]. G3PStex_f, no gene assigned.
- D-Glucose 6-phosphate [extracellular space] -> D-Glucose 6-phosphate [periplasm]. G6Ptex_f, no gene assigned.
- D-Glucose 6-phosphate [periplasm] -> D-Glucose 6-phosphate [extracellular space]. G6Ptex_f, no gene assigned.
- Alpha-D-Galactose 1-phosphate [extracellular space] -> Alpha-D-Galactose 1-phosphate [periplasm]. GAL1Ptex_f, no gene assigned.
- Alpha-D-Galactose 1-phosphate [periplasm] -> Alpha-D-Galactose 1-phosphate [extracellular space]. GAL1Ptex_f, no gene assigned.
- gal-bD [extracellular space] -> gal-bD [periplasm]. GALBDtex_f, no gene assigned.
- gal-bD [periplasm] -> gal-bD [extracellular space]. GALBDtex_f, no gene assigned.
- galctn-L [extracellular space] -> galctn-L [periplasm]. GALCTNLtex_f, no gene assigned.
- galctn-L [periplasm] -> galctn-L [extracellular space]. GALCTNLtex_f, no gene assigned.
- galctn-D [extracellular space] -> galctn-D [periplasm]. GALCTNtex_f, no gene assigned.
- galctn-D [periplasm] -> galctn-D [extracellular space]. GALCTNtex_f, no gene assigned.
- galct-D [extracellular space] -> galct-D [periplasm]. GALCTtex_f, no gene assigned.
- galct-D [periplasm] -> galct-D [extracellular space]. GALCTtex_f, no gene assigned.
- D-Galactose [extracellular space] -> D-Galactose [periplasm]. GALtex_f, no gene assigned.
- D-Galactose [periplasm] -> D-Galactose [extracellular space]. GALtex_f, no gene assigned.
- Galactitol [extracellular space] -> Galactitol [periplasm]. GALTtex_f, no gene assigned.
- Galactitol [periplasm] -> Galactitol [extracellular space]. GALTtex_f, no gene assigned.
- D-Galacturonate [extracellular space] -> D-Galacturonate [periplasm]. GALURtex_f, no gene assigned.
- D-Galacturonate [periplasm] -> D-Galacturonate [extracellular space]. GALURtex_f, no gene assigned.
- D-Glucosamine 6-phosphate [extracellular space] -> D-Glucosamine 6-phosphate [periplasm]. GAMAN6Ptex_f, no gene assigned.
- D-Glucosamine 6-phosphate [periplasm] -> D-Glucosamine 6-phosphate [extracellular space]. GAMAN6Ptex_f, no gene assigned.
- D-Glucosamine [extracellular space] -> D-Glucosamine [periplasm]. GAMtex_f, no gene assigned.